One subsystem of Path2Models BMID000000141041, a genome-scale metabolic model of Scheffersomyces stipitis (strain ATCC 58785 / CBS 6054 / NBRC 10063 / NRRL Y-11545): 17 reactions and 16 genes.
The model assigns no subsystems; reactions are grouped by the KEGG pathway of their KEGG reaction, so a group may be only a fragment of its pathway. Arrows are two-way because the pipeline did not curate directions.

reaction | equation | compartment | EC | gene rule | PMID
acetyl-CoA:acetoacetyl-CoA C-acetyltransferase (thioester-hydrolysing, carboxymethyl-forming) | H(+) + CoA + (3S)-3-hydroxy-3-methylglutaryl-CoA(5-) <-> acetoacetyl-CoA(4-) + H2O + acetyl-CoA(4-) | intracellular | 2.3.3.10, 4.1.3.5 | ERG13 [PICST_83020] | -
Acetyl-CoA:acetyl-CoA C-acetyltransferase | CoA + acetoacetyl-CoA(4-) <-> 2 acetyl-CoA(4-) | intracellular | 2.3.1.16, 2.3.1.9 | ERG10 [PICST_31707] | -
(R)-Mevalonate:NADP+ oxidoreductase (CoA acylating) | 2 H(+) + (3S)-3-hydroxy-3-methylglutaryl-CoA(5-) + 2 NADPH <-> CoA + (R)-mevalonate + 2 NADP(+) | intracellular | 1.1.1.34 | HMG1 [PICST_72872] | -
ATP:(R)-mevalonate 5-phosphotransferase | H(+) + (R)-5-phosphonatomevalonate(3-) + ADP <-> ATP + (R)-mevalonate | intracellular | 2.7.1.36 | ERG12 [PICST_40742] | -
(R)-Mevalonate:NAD+ oxidoreductase (CoA-acetylating) | 2 H(+) + 2 NADH(2-) + (3S)-3-hydroxy-3-methylglutaryl-CoA(5-) <-> CoA + (R)-mevalonate + 2 NAD(+) | intracellular | 1.1.1.88 | HMG1 [PICST_72872] | -
Isopentenyl-diphosphate delta3-delta2-isomerase | Dimethylallyl diphosphate <-> Isopentenyl diphosphate | intracellular | 5.3.3.2 | IDI1 [PICST_68990] | -
ATP:(R)-5-diphosphomevalonate carboxy-lyase (adding ATP; isopentenyl-diphosphate-forming) | H(+) + CO(2) + ADP + Isopentenyl diphosphate + phosphate <-> ATP + (R)-Mevalonate-5-diphosphate | intracellular | 4.1.1.33 | MVD [PICST_90752] | -
ATP:(R)-5-phosphomevalonate phosphotransferase | (R)-Mevalonate-5-diphosphate + ADP <-> H(+) + ATP + (R)-5-phosphonatomevalonate(3-) | intracellular | 2.7.4.2 | ERG8 [PICST_52257] | -
GPPSYN-RXN | Dimethylallyl diphosphate + Isopentenyl diphosphate <-> Geranyl diphosphate + diphosphate(3-) | intracellular | 2.5.1.1, 2.5.1.10, 2.5.1.29 | BTS1 [PICST_46658] or ERG20 [PICST_89338] | -
Geranyl-diphosphate:isopentenyl-diphosphate geranyltrans-transferase | Geranyl diphosphate + Isopentenyl diphosphate <-> diphosphate(3-) + Farnesyl diphosphate | intracellular | 2.5.1.1, 2.5.1.10, 2.5.1.29 | BTS1 [PICST_46658] or ERG20 [PICST_89338] | -
trans,trans-Farnesyl-diphosphate:isopentenyl-diphosphate farnesyltranstransferase | Farnesyl diphosphate + Isopentenyl diphosphate <-> diphosphate(3-) + Geranylgeranyl diphosphate | intracellular | 2.5.1.29 | BTS1 [PICST_46658] | -
geranylgeranyl-diphosphate:isopentenyl-diphosphate transferase (adding 2 isopentenyl units) | Geranylgeranyl diphosphate + 2 Isopentenyl diphosphate <-> all-trans-Hexaprenyl diphosphate + 2 diphosphate(3-) | intracellular | 2.5.1.82 | COQ1 [PICST_86778] | -
(2E,6E)-farnesyl-diphosphate:isopentenyl-diphosphate farnesyltranstransferase (adding 3 isopentenyl units) | Farnesyl diphosphate + 3 Isopentenyl diphosphate <-> all-trans-Hexaprenyl diphosphate + 3 diphosphate(3-) | intracellular | 2.5.1.83 | COQ1 [PICST_86778] | -
(2E,6E)-farnesyl-diphosphate:isopentenyl-diphosphate cistransferase (adding 10-55 isopentenyl units) | Farnesyl diphosphate + Isopentenyl diphosphate <-> diphosphate(3-) + Dehydrodolichol diphosphate | intracellular | 2.5.1.87 | SRT1 [PICST_29164] or RER2 [PICST_41956] | -
farnesyl-diphosphate:protein-cysteine farnesyltransferase | Farnesyl diphosphate + Protein-cysteine <-> diphosphate(3-) + S-Farnesyl protein | intracellular | 2.5.1.58 | RAM2 [PICST_55783] or RAM1 [PICST_82404] | -
CAAX protease | H2O + S-Farnesyl protein <-> a peptide + Protein C-terminal S-farnesyl-L-cysteine | intracellular | 3.4.22.-, 3.4.24.84 | STE24 [PICST_35752] | -
S-Adenosyl-L-methionine:protein-C-terminal-S-farnesyl-L-cysteine O-methyltransferase | S-adenosyl-L-homocysteine + Protein C-terminal S-farnesyl-L-cysteine methyl ester <-> S-adenosyl-L-methionine + Protein C-terminal S-farnesyl-L-cysteine | intracellular | 2.1.1.100 | PICST_60928 | -

Subsystem: Terpenoid backbone biosynthesis